Transport in an organism or community that the file does not name (part 23 of 111)
Subsystem of modelKMX_Inulinase (edkerk/pcSecYeastSpecies), a genome-scale metabolic model of an organism or community that the file does not name. It holds 21474 reactions and 269 genes.
The model file names no subsystems; reactions are grouped by the subsystem or pathway that their identifiers have in BiGG, VMH, KEGG or MetaCyc, so a group may be only a fragment of its pathway.

2809. diffusion: bicarbonate [e]<=>[c] (r_1571_4_fwd)
   bicarbonate [cytoplasm] -> bicarbonate [extracellular]
   Genes: KLMA_80367

2810. diffusion: bicarbonate [e]<=>[c] (r_1571_4_rvs)
   bicarbonate [extracellular] -> bicarbonate [cytoplasm]
   Genes: KLMA_80367

2811. diffusion: bicarbonate [e]<=>[c] (r_1571_5_fwd)
   bicarbonate [cytoplasm] -> bicarbonate [extracellular]
   Genes: KLMA_50592

2812. diffusion: bicarbonate [e]<=>[c] (r_1571_5_rvs)
   bicarbonate [extracellular] -> bicarbonate [cytoplasm]
   Genes: KLMA_50592

2813. diffusion: bicarbonate [e]<=>[c] (r_1571_6_fwd)
   bicarbonate [cytoplasm] -> bicarbonate [extracellular]
   Genes: KLMA_10712

2814. diffusion: bicarbonate [e]<=>[c] (r_1571_6_rvs)
   bicarbonate [extracellular] -> bicarbonate [cytoplasm]
   Genes: KLMA_10712

2815. diffusion: bicarbonate [e]<=>[c] (r_1571_7_fwd)
   bicarbonate [cytoplasm] -> bicarbonate [extracellular]
   Genes: KLMA_50274

2816. diffusion: bicarbonate [e]<=>[c] (r_1571_7_rvs)
   bicarbonate [extracellular] -> bicarbonate [cytoplasm]
   Genes: KLMA_50274

2817. symport: H+, sulphate [e]=>[c] (r_1393_1)
   H+ [extracellular] + sulphate [extracellular] -> H+ [cytoplasm] + sulphate [cytoplasm]
   Genes: KLMA_70436

2818. antiport: formate, sulphate [c]<=>[e] (r_1443_1_rvs)
   sulphate [cytoplasm] + formate [extracellular] -> formate [cytoplasm] + sulphate [extracellular]
   Genes: KLMA_70436

2819. antiport: formate, sulphate [c]<=>[e] (r_1443_1_fwd)
   formate [cytoplasm] + sulphate [extracellular] -> sulphate [cytoplasm] + formate [extracellular]
   Genes: KLMA_70436

2820. antiport: formate, sulphate [c]<=>[e] (r_1443_2_rvs)
   sulphate [cytoplasm] + formate [extracellular] -> formate [cytoplasm] + sulphate [extracellular]
   Genes: KLMA_40147

2821. antiport: formate, sulphate [c]<=>[e] (r_1443_2_fwd)
   formate [cytoplasm] + sulphate [extracellular] -> sulphate [cytoplasm] + formate [extracellular]
   Genes: KLMA_40147

2822. diffusion: formate [e]<=>[c] (r_1608_1_fwd)
   formate [extracellular] -> formate [cytoplasm]
   Genes: KLMA_20691

2823. diffusion: formate [c]<=>[m] (r_1607_fwd)
   formate [cytoplasm] -> formate [mitochondrion]
   Genes: KLMA_60040

2824. diffusion: formate [c]<=>[m] (r_1607_rvs)
   formate [mitochondrion] -> formate [cytoplasm]
   Genes: KLMA_60040

2825. diffusion: formate [e]<=>[c] (r_1608_1_rvs)
   formate [cytoplasm] -> formate [extracellular]
   Genes: KLMA_20691

2826. diffusion: formate [e]<=>[c] (r_1608_2_fwd)
   formate [extracellular] -> formate [cytoplasm]
   Genes: KLMA_60040

2827. diffusion: formate [e]<=>[c] (r_1608_2_rvs)
   formate [cytoplasm] -> formate [extracellular]
   Genes: KLMA_60040

2828. diffusion: formate [e]<=>[c] (r_1608_3_fwd)
   formate [extracellular] -> formate [cytoplasm]
   Genes: KLMA_60323

2829. diffusion: formate [e]<=>[c] (r_1608_3_rvs)
   formate [cytoplasm] -> formate [extracellular]
   Genes: KLMA_60323

2830. diffusion: formate [e]<=>[c] (r_1608_4_fwd)
   formate [extracellular] -> formate [cytoplasm]
   Genes: KLMA_20423

2831. diffusion: formate [e]<=>[c] (r_1608_4_rvs)
   formate [cytoplasm] -> formate [extracellular]
   Genes: KLMA_20423

2832. diffusion: formate [e]<=>[c] (r_1608_5_fwd)
   formate [extracellular] -> formate [cytoplasm]
   Genes: KLMA_20459

2833. diffusion: formate [e]<=>[c] (r_1608_5_rvs)
   formate [cytoplasm] -> formate [extracellular]
   Genes: KLMA_20459

2834. diffusion: formate [e]<=>[c] (r_1608_6_fwd)
   formate [extracellular] -> formate [cytoplasm]
   Genes: KLMA_80367

2835. diffusion: formate [e]<=>[c] (r_1608_6_rvs)
   formate [cytoplasm] -> formate [extracellular]
   Genes: KLMA_80367

2836. diffusion: formate [e]<=>[c] (r_1608_7_fwd)
   formate [extracellular] -> formate [cytoplasm]
   Genes: KLMA_50592

2837. diffusion: formate [e]<=>[c] (r_1608_7_rvs)
   formate [cytoplasm] -> formate [extracellular]
   Genes: KLMA_50592

2838. diffusion: formate [e]<=>[c] (r_1608_8_fwd)
   formate [extracellular] -> formate [cytoplasm]
   Genes: KLMA_10712

2839. diffusion: formate [e]<=>[c] (r_1608_8_rvs)
   formate [cytoplasm] -> formate [extracellular]
   Genes: KLMA_10712

2840. diffusion: formate [e]<=>[c] (r_1608_9_fwd)
   formate [extracellular] -> formate [cytoplasm]
   Genes: KLMA_50274

2841. diffusion: formate [e]<=>[c] (r_1608_9_rvs)
   formate [cytoplasm] -> formate [extracellular]
   Genes: KLMA_50274

2842. diffusion: formate [m]=>[c] (r_1609)
   formate [mitochondrion] -> formate [cytoplasm]
   Genes: KLMA_30208

2843. antiport: H+ vs sulphate [e]<=>[c] (r_1491_1_rvs)
   sulphate [cytoplasm] + H+ [extracellular] -> H+ [cytoplasm] + sulphate [extracellular]
   Genes: KLMA_70354

2844. symport: H+, sulphate [e]=>[c] (r_1393_2)
   H+ [extracellular] + sulphate [extracellular] -> H+ [cytoplasm] + sulphate [cytoplasm]
   Genes: KLMA_40147

2845. antiport: H+ vs sulphate [e]<=>[c] (r_1491_2_rvs)
   sulphate [cytoplasm] + H+ [extracellular] -> H+ [cytoplasm] + sulphate [extracellular]
   Genes: KLMA_60531

2846. antiport: H+ vs sulphate [e]<=>[c] (r_1491_1_fwd)
   H+ [cytoplasm] + sulphate [extracellular] -> sulphate [cytoplasm] + H+ [extracellular]
   Genes: KLMA_70354

2847. antiport: H+ vs sulphate [e]<=>[c] (r_1491_3_rvs)
   sulphate [cytoplasm] + H+ [extracellular] -> H+ [cytoplasm] + sulphate [extracellular]
   Genes: KLMA_30093

2848. antiport: H+ vs sulphate [e]<=>[c] (r_1491_2_fwd)
   H+ [cytoplasm] + sulphate [extracellular] -> sulphate [cytoplasm] + H+ [extracellular]
   Genes: KLMA_60531

2849. antiport: H+ vs sulphate [e]<=>[c] (r_1491_4_rvs)
   sulphate [cytoplasm] + H+ [extracellular] -> H+ [cytoplasm] + sulphate [extracellular]
   Genes: KLMA_20795

2850. antiport: H+ vs sulphate [e]<=>[c] (r_1491_3_fwd)
   H+ [cytoplasm] + sulphate [extracellular] -> sulphate [cytoplasm] + H+ [extracellular]
   Genes: KLMA_30093

2851. antiport: H+ vs sulphate [e]<=>[c] (r_1491_5_rvs)
   sulphate [cytoplasm] + H+ [extracellular] -> H+ [cytoplasm] + sulphate [extracellular]
   Genes: KLMA_50433

2852. antiport: H+ vs sulphate [e]<=>[c] (r_1491_4_fwd)
   H+ [cytoplasm] + sulphate [extracellular] -> sulphate [cytoplasm] + H+ [extracellular]
   Genes: KLMA_20795

2853. antiport: H+ vs sulphate [e]<=>[c] (r_1491_6_rvs)
   sulphate [cytoplasm] + H+ [extracellular] -> H+ [cytoplasm] + sulphate [extracellular]
   Genes: KLMA_80068

2854. antiport: H+ vs sulphate [e]<=>[c] (r_1491_5_fwd)
   H+ [cytoplasm] + sulphate [extracellular] -> sulphate [cytoplasm] + H+ [extracellular]
   Genes: KLMA_50433

2855. diffusion: sulphate [e]<=>[c] (r_1708_10_rvs)
   sulphate [cytoplasm] -> sulphate [extracellular]
   Genes: KLMA_40147

2856. antiport: H+ vs sulphate [e]<=>[c] (r_1491_6_fwd)
   H+ [cytoplasm] + sulphate [extracellular] -> sulphate [cytoplasm] + H+ [extracellular]
   Genes: KLMA_80068

2857. diffusion: sulphate [e]<=>[c] (r_1708_1_rvs)
   sulphate [cytoplasm] -> sulphate [extracellular]
   Genes: KLMA_20691

2858. diffusion: sulphate [e]<=>[c] (r_1708_10_fwd)
   sulphate [extracellular] -> sulphate [cytoplasm]
   Genes: KLMA_40147

2859. diffusion: sulphate [e]<=>[c] (r_1708_2_rvs)
   sulphate [cytoplasm] -> sulphate [extracellular]
   Genes: KLMA_20368

2860. diffusion: sulphate [e]<=>[c] (r_1708_1_fwd)
   sulphate [extracellular] -> sulphate [cytoplasm]
   Genes: KLMA_20691

2861. diffusion: sulphate [e]<=>[c] (r_1708_3_rvs)
   sulphate [cytoplasm] -> sulphate [extracellular]
   Genes: KLMA_20505

2862. diffusion: sulphate [e]<=>[c] (r_1708_2_fwd)
   sulphate [extracellular] -> sulphate [cytoplasm]
   Genes: KLMA_20368

2863. diffusion: sulphate [e]<=>[c] (r_1708_4_rvs)
   sulphate [cytoplasm] -> sulphate [extracellular]
   Genes: KLMA_10598

2864. diffusion: sulphate [e]<=>[c] (r_1708_3_fwd)
   sulphate [extracellular] -> sulphate [cytoplasm]
   Genes: KLMA_20505

2865. diffusion: sulphate [e]<=>[c] (r_1708_5_rvs)
   sulphate [cytoplasm] -> sulphate [extracellular]
   Genes: KLMA_20459

2866. diffusion: sulphate [e]<=>[c] (r_1708_4_fwd)
   sulphate [extracellular] -> sulphate [cytoplasm]
   Genes: KLMA_10598

2867. diffusion: sulphate [e]<=>[c] (r_1708_6_rvs)
   sulphate [cytoplasm] -> sulphate [extracellular]
   Genes: KLMA_80367

2868. diffusion: sulphate [e]<=>[c] (r_1708_5_fwd)
   sulphate [extracellular] -> sulphate [cytoplasm]
   Genes: KLMA_20459

2869. diffusion: sulphate [e]<=>[c] (r_1708_7_rvs)
   sulphate [cytoplasm] -> sulphate [extracellular]
   Genes: KLMA_50592

2870. diffusion: sulphate [e]<=>[c] (r_1708_6_fwd)
   sulphate [extracellular] -> sulphate [cytoplasm]
   Genes: KLMA_80367

2871. diffusion: sulphate [e]<=>[c] (r_1708_8_rvs)
   sulphate [cytoplasm] -> sulphate [extracellular]
   Genes: KLMA_10712

2872. diffusion: sulphate [e]<=>[c] (r_1708_7_fwd)
   sulphate [extracellular] -> sulphate [cytoplasm]
   Genes: KLMA_50592

2873. diffusion: sulphate [e]<=>[c] (r_1708_9_rvs)
   sulphate [cytoplasm] -> sulphate [extracellular]
   Genes: KLMA_50274

2874. diffusion: sulphate [e]<=>[c] (r_1708_8_fwd)
   sulphate [extracellular] -> sulphate [cytoplasm]
   Genes: KLMA_10712

2875. diffusion: sulphate [e]<=>[c] (r_1708_9_fwd)
   sulphate [extracellular] -> sulphate [cytoplasm]
   Genes: KLMA_50274

2876. diffusion: butanoyl-CoA [c]<=>[m] (r_1574)
   butanoyl-CoA [cytoplasm] <-> butanoyl-CoA [mitochondrion]

2877. diffusion: butyrate[e]<=>[c] (r_1575)
   butyrate [extracellular] <-> butyrate [cytoplasm]

2878. diffusion: carbon dioxide [e]<=>[c] (r_1576)
   CO2 [extracellular] <-> CO2 [cytoplasm]

2879. diffusion: carbon dioxide [m]<=>[c] (r_1577)
   CO2 [mitochondrion] <-> CO2 [cytoplasm]

2880. diffusion: D-glucosamine [e]=>[c] (r_1587)
   D-glucosamine [extracellular] -> D-glucosamine [cytoplasm]

2881. diffusion: dihydroxyacetone phosphate [c]<=>[m] (r_1597)
   dihydroxyacetone phosphate [cytoplasm] <-> dihydroxyacetone phosphate [mitochondrion]

2882. diffusion: ethyl acetate [c]=>[e] (r_1605)
   ethyl acetate [cytoplasm] -> ethyl acetate [extracellular]

2883. diffusion: fecosterol [c]<=>[r] (r_1606)
   fecosterol [cytoplasm] <-> fecosterol[endoplasmic reticulum]

2884. diffusion: G00006 [c]<=>[r] (r_1611)
   G00006 [cytoplasm] <-> G00006[endoplasmic reticulum]

2885. diffusion: G00009 [c]<=>[r] (r_1612)
   G00009 [cytoplasm] <-> G00009[endoplasmic reticulum]

2886. diffusion: G10617 [c]<=>[r] (r_1613)
   G10617 [cytoplasm] <-> G10617[endoplasmic reticulum]

2887. diffusion: glutathione disulfide[e]=>[c] (r_1614)
   glutathione disulfide [extracellular] -> glutathione disulfide [cytoplasm]

2888. diffusion: glutathione[e]=>[c] (r_1615)
   glutathione [extracellular] -> glutathione [cytoplasm]
   Genes: KLMA_20004

2889. diffusion: glycolaldehyde [e]<=>[c] (r_1617)
   glycolaldehyde [extracellular] <-> glycolaldehyde [cytoplasm]

2890. diffusion: glyoxylate[c]<=>[e] (r_1618)
   glyoxylate [cytoplasm] <-> glyoxylate [extracellular]

2891. diffusion: GTP [c]<=>[m] (r_1619_fwd)
   GTP [cytoplasm] -> GTP [mitochondrion]
   Genes: KLMA_60040

2892. diffusion: GTP [c]<=>[m] (r_1619_rvs)
   GTP [mitochondrion] -> GTP [cytoplasm]
   Genes: KLMA_60040

2893. diffusion: GTP [m]=>[c] (r_1620)
   GTP [mitochondrion] -> GTP [cytoplasm]
   Genes: KLMA_30208

2894. diffusion: H+ [c]=>[e] (r_1623)
   2 H+ [cytoplasm] -> 2 H+ [extracellular]
   Genes: KLMA_90003

2895. diffusion: H+ [e]<=>[c] (r_1624_1_fwd)
   H+ [cytoplasm] -> H+ [extracellular]
   Genes: KLMA_20691

2896. diffusion: H+ [e]<=>[c] (r_1624_1_rvs)
   H+ [extracellular] -> H+ [cytoplasm]
   Genes: KLMA_20691

2897. diffusion: H+ [e]<=>[c] (r_1624_2_fwd)
   H+ [cytoplasm] -> H+ [extracellular]
   Genes: KLMA_20459

2898. diffusion: H+ [e]<=>[c] (r_1624_2_rvs)
   H+ [extracellular] -> H+ [cytoplasm]
   Genes: KLMA_20459

2899. diffusion: H+ [e]<=>[c] (r_1624_3_fwd)
   H+ [cytoplasm] -> H+ [extracellular]
   Genes: KLMA_80367

2900. diffusion: H+ [e]<=>[c] (r_1624_3_rvs)
   H+ [extracellular] -> H+ [cytoplasm]
   Genes: KLMA_80367

2901. diffusion: H+ [e]<=>[c] (r_1624_4_fwd)
   H+ [cytoplasm] -> H+ [extracellular]
   Genes: KLMA_50592

2902. diffusion: H+ [e]<=>[c] (r_1624_4_rvs)
   H+ [extracellular] -> H+ [cytoplasm]
   Genes: KLMA_50592

2903. diffusion: H+ [e]<=>[c] (r_1624_5_fwd)
   H+ [cytoplasm] -> H+ [extracellular]
   Genes: KLMA_10712

2904. diffusion: H+ [e]<=>[c] (r_1624_5_rvs)
   H+ [extracellular] -> H+ [cytoplasm]
   Genes: KLMA_10712

2905. diffusion: H+ [e]<=>[c] (r_1624_6_fwd)
   H+ [cytoplasm] -> H+ [extracellular]
   Genes: KLMA_50274

2906. diffusion: H+ [e]<=>[c] (r_1624_6_rvs)
   H+ [extracellular] -> H+ [cytoplasm]
   Genes: KLMA_50274

2907. diffusion: H2O [e]<=>[c] (r_1625_1_fwd)
   H2O [extracellular] -> H2O [cytoplasm]
   Genes: KLMA_30348

2908. diffusion: H2O [e]<=>[c] (r_1625_1_rvs)
   H2O [cytoplasm] -> H2O [extracellular]
   Genes: KLMA_30348

2909. diffusion: H2O [e]<=>[c] (r_1625_2_fwd)
   H2O [extracellular] -> H2O [cytoplasm]
   Genes: KLMA_50447

2910. diffusion: H2O [e]<=>[c] (r_1625_2_rvs)
   H2O [cytoplasm] -> H2O [extracellular]
   Genes: KLMA_50447

2911. diffusion: H2O [m]<=>[c] (r_1626)
   H2O [mitochondrion] <-> H2O [cytoplasm]

2912. diffusion: isoamyl acetate[c]<=>[e] (r_1632)
   isoamyl acetate [cytoplasm] <-> isoamyl acetate [extracellular]

2913. diffusion: isoamylol [c]<=>[e] (r_1633)
   isoamylol [cytoplasm] <-> isoamylol [extracellular]

2914. diffusion: isoamylol[c]<=>[m] (r_1634)
   isoamylol [cytoplasm] <-> isoamylol [mitochondrion]

2915. diffusion: isobutanol[c]<=>[e] (r_1635)
   isobutanol [cytoplasm] <-> isobutanol [extracellular]

2916. diffusion: isobutanol[c]<=>[m] (r_1636)
   isobutanol [cytoplasm] <-> isobutanol [mitochondrion]

2917. diffusion: isobutyl acetate [c]=>[e] (r_1637)
   isobutyl acetate [cytoplasm] -> isobutyl acetate [extracellular]

2918. diffusion: isobutyraldehyde [c]<=>[e] (r_1638)
   isobutyraldehyde [cytoplasm] <-> isobutyraldehyde [extracellular]

2919. diffusion: L-arabinitol[e]<=>[c] (r_1642)
   L-arabinitol [extracellular] <-> L-arabinitol [cytoplasm]

2920. diffusion: L-glucitol[e]<=>[c] (r_1651)
   L-glucitol [extracellular] <-> L-glucitol [cytoplasm]

2921. diffusion: L-glycine [m]<=>[c] (r_1657)
   L-glycine [mitochondrion] <-> L-glycine [cytoplasm]

2922. active diffusion: L-glycine [c]=>[e] (r_1254_1)
   ATP [cytoplasm] + H2O [cytoplasm] + L-glycine [cytoplasm] -> H+ [cytoplasm] + ADP [cytoplasm] + phosphate [cytoplasm] + L-glycine [extracellular]
   Genes: KLMA_20471

2923. active diffusion: L-glycine [e]=>[c] (r_1255_1)
   ATP [cytoplasm] + H2O [cytoplasm] + L-glycine [extracellular] -> H+ [cytoplasm] + ADP [cytoplasm] + phosphate [cytoplasm] + L-glycine [cytoplasm]
   Genes: KLMA_10655

2924. active diffusion: L-glycine [c]=>[e] (r_1254_2)
   ATP [cytoplasm] + H2O [cytoplasm] + L-glycine [cytoplasm] -> H+ [cytoplasm] + ADP [cytoplasm] + phosphate [cytoplasm] + L-glycine [extracellular]
   Genes: KLMA_10655

2925. active diffusion: L-glycine [e]=>[c] (r_1255_2)
   ATP [cytoplasm] + H2O [cytoplasm] + L-glycine [extracellular] -> H+ [cytoplasm] + ADP [cytoplasm] + phosphate [cytoplasm] + L-glycine [cytoplasm]
   Genes: KLMA_40244

2926. active diffusion: L-glycine [c]=>[e] (r_1254_3)
   ATP [cytoplasm] + H2O [cytoplasm] + L-glycine [cytoplasm] -> H+ [cytoplasm] + ADP [cytoplasm] + phosphate [cytoplasm] + L-glycine [extracellular]
   Genes: KLMA_40244

2927. active diffusion: L-glycine [e]=>[c] (r_1255_3)
   ATP [cytoplasm] + H2O [cytoplasm] + L-glycine [extracellular] -> H+ [cytoplasm] + ADP [cytoplasm] + phosphate [cytoplasm] + L-glycine [cytoplasm]
   Genes: KLMA_40245

2928. active diffusion: L-glycine [c]=>[e] (r_1254_4)
   ATP [cytoplasm] + H2O [cytoplasm] + L-glycine [cytoplasm] -> H+ [cytoplasm] + ADP [cytoplasm] + phosphate [cytoplasm] + L-glycine [extracellular]
   Genes: KLMA_40245

2929. active diffusion: L-glycine [e]=>[c] (r_1255_4)
   ATP [cytoplasm] + H2O [cytoplasm] + L-glycine [extracellular] -> H+ [cytoplasm] + ADP [cytoplasm] + phosphate [cytoplasm] + L-glycine [cytoplasm]
   Genes: KLMA_10653

2930. active diffusion: L-glycine [c]=>[e] (r_1254_5)
   ATP [cytoplasm] + H2O [cytoplasm] + L-glycine [cytoplasm] -> H+ [cytoplasm] + ADP [cytoplasm] + phosphate [cytoplasm] + L-glycine [extracellular]
   Genes: KLMA_10653

2931. symport: H+, L-glycine [e]=>[c] (r_1364_1)
   H+ [extracellular] + L-glycine [extracellular] -> H+ [cytoplasm] + L-glycine [cytoplasm]
   Genes: KLMA_50040

2932. antiport: H+ vs L-glycine [e]<=>[c] (r_1459_10_fwd)
   L-glycine [cytoplasm] + H+ [extracellular] -> H+ [cytoplasm] + L-glycine [extracellular]
   Genes: KLMA_30001

2933. symport: H+, L-glycine [e]=>[c] (r_1364_10)
   H+ [extracellular] + L-glycine [extracellular] -> H+ [cytoplasm] + L-glycine [cytoplasm]
   Genes: KLMA_20833

2934. antiport: H+ vs L-glycine [e]<=>[c] (r_1459_11_fwd)
   L-glycine [cytoplasm] + H+ [extracellular] -> H+ [cytoplasm] + L-glycine [extracellular]
   Genes: KLMA_50001

2935. symport: H+, L-glycine [e]=>[c] (r_1364_11)
   H+ [extracellular] + L-glycine [extracellular] -> H+ [cytoplasm] + L-glycine [cytoplasm]
   Genes: KLMA_50637

2936. antiport: H+ vs L-glycine [e]<=>[c] (r_1459_12_fwd)
   L-glycine [cytoplasm] + H+ [extracellular] -> H+ [cytoplasm] + L-glycine [extracellular]
   Genes: KLMA_50327

2937. symport: H+, L-glycine [e]=>[c] (r_1364_12)
   H+ [extracellular] + L-glycine [extracellular] -> H+ [cytoplasm] + L-glycine [cytoplasm]
   Genes: KLMA_10106

2938. antiport: H+ vs L-glycine [e]<=>[c] (r_1459_13_fwd)
   L-glycine [cytoplasm] + H+ [extracellular] -> H+ [cytoplasm] + L-glycine [extracellular]
   Genes: KLMA_60558

2939. symport: H+, L-glycine [e]=>[c] (r_1364_13)
   H+ [extracellular] + L-glycine [extracellular] -> H+ [cytoplasm] + L-glycine [cytoplasm]
   Genes: KLMA_60074

2940. antiport: H+ vs L-glycine [e]<=>[c] (r_1459_14_fwd)
   L-glycine [cytoplasm] + H+ [extracellular] -> H+ [cytoplasm] + L-glycine [extracellular]
   Genes: KLMA_70001

2941. symport: H+, L-glycine [e]=>[c] (r_1364_14)
   H+ [extracellular] + L-glycine [extracellular] -> H+ [cytoplasm] + L-glycine [cytoplasm]
   Genes: KLMA_10394

2942. antiport: H+ vs L-glycine [e]<=>[c] (r_1459_15_fwd)
   L-glycine [cytoplasm] + H+ [extracellular] -> H+ [cytoplasm] + L-glycine [extracellular]
   Genes: KLMA_20366

2943. symport: H+, L-glycine [e]=>[c] (r_1364_15)
   H+ [extracellular] + L-glycine [extracellular] -> H+ [cytoplasm] + L-glycine [cytoplasm]
   Genes: KLMA_10071

2944. antiport: H+ vs L-glycine [e]<=>[c] (r_1459_16_fwd)
   L-glycine [cytoplasm] + H+ [extracellular] -> H+ [cytoplasm] + L-glycine [extracellular]
   Genes: KLMA_30073

2945. symport: H+, L-glycine [e]=>[c] (r_1364_16)
   H+ [extracellular] + L-glycine [extracellular] -> H+ [cytoplasm] + L-glycine [cytoplasm]
   Genes: KLMA_80054

2946. antiport: H+ vs L-glycine [e]<=>[c] (r_1459_17_fwd)
   L-glycine [cytoplasm] + H+ [extracellular] -> H+ [cytoplasm] + L-glycine [extracellular]
   Genes: KLMA_80416

2947. symport: H+, L-glycine [e]=>[c] (r_1364_17)
   H+ [extracellular] + L-glycine [extracellular] -> H+ [cytoplasm] + L-glycine [cytoplasm]
   Genes: KLMA_30509

2948. antiport: H+ vs L-glycine [e]<=>[c] (r_1459_18_fwd)
   L-glycine [cytoplasm] + H+ [extracellular] -> H+ [cytoplasm] + L-glycine [extracellular]
   Genes: KLMA_50233

2949. symport: H+, L-glycine [e]=>[c] (r_1364_18)
   H+ [extracellular] + L-glycine [extracellular] -> H+ [cytoplasm] + L-glycine [cytoplasm]
   Genes: KLMA_10107

2950. antiport: H+ vs L-glycine [e]<=>[c] (r_1459_19_fwd)
   L-glycine [cytoplasm] + H+ [extracellular] -> H+ [cytoplasm] + L-glycine [extracellular]
   Genes: KLMA_30276

2951. symport: H+, L-glycine [e]=>[c] (r_1364_19)
   H+ [extracellular] + L-glycine [extracellular] -> H+ [cytoplasm] + L-glycine [cytoplasm]
   Genes: KLMA_80416

2952. antiport: H+ vs L-glycine [e]<=>[c] (r_1459_1_fwd)
   L-glycine [cytoplasm] + H+ [extracellular] -> H+ [cytoplasm] + L-glycine [extracellular]
   Genes: KLMA_80174

2953. symport: H+, L-glycine [e]=>[c] (r_1364_2)
   H+ [extracellular] + L-glycine [extracellular] -> H+ [cytoplasm] + L-glycine [cytoplasm]
   Genes: KLMA_70214

2954. antiport: H+ vs L-glycine [e]<=>[c] (r_1459_20_fwd)
   L-glycine [cytoplasm] + H+ [extracellular] -> H+ [cytoplasm] + L-glycine [extracellular]
   Genes: KLMA_40096

2955. symport: H+, L-glycine [e]=>[c] (r_1364_20)
   H+ [extracellular] + L-glycine [extracellular] -> H+ [cytoplasm] + L-glycine [cytoplasm]
   Genes: KLMA_30017

2956. antiport: H+ vs L-glycine [e]<=>[c] (r_1459_21_fwd)
   L-glycine [cytoplasm] + H+ [extracellular] -> H+ [cytoplasm] + L-glycine [extracellular]
   Genes: KLMA_20544

2957. symport: H+, L-glycine [e]=>[c] (r_1364_21)
   H+ [extracellular] + L-glycine [extracellular] -> H+ [cytoplasm] + L-glycine [cytoplasm]
   Genes: KLMA_60221

2958. antiport: H+ vs L-glycine [e]<=>[c] (r_1459_22_fwd)
   L-glycine [cytoplasm] + H+ [extracellular] -> H+ [cytoplasm] + L-glycine [extracellular]
   Genes: KLMA_20151

2959. symport: H+, L-glycine [e]=>[c] (r_1364_22)
   H+ [extracellular] + L-glycine [extracellular] -> H+ [cytoplasm] + L-glycine [cytoplasm]
   Genes: KLMA_50232

2960. antiport: H+ vs L-glycine [e]<=>[c] (r_1459_23_fwd)
   L-glycine [cytoplasm] + H+ [extracellular] -> H+ [cytoplasm] + L-glycine [extracellular]
   Genes: KLMA_40084

2961. symport: H+, L-glycine [e]=>[c] (r_1364_23)
   H+ [extracellular] + L-glycine [extracellular] -> H+ [cytoplasm] + L-glycine [cytoplasm]
   Genes: KLMA_30352

2962. antiport: H+ vs L-glycine [e]<=>[c] (r_1459_24_fwd)
   L-glycine [cytoplasm] + H+ [extracellular] -> H+ [cytoplasm] + L-glycine [extracellular]
   Genes: KLMA_50139

2963. symport: H+, L-glycine [e]=>[c] (r_1364_24)
   H+ [extracellular] + L-glycine [extracellular] -> H+ [cytoplasm] + L-glycine [cytoplasm]
   Genes: KLMA_50507

2964. antiport: H+ vs L-glycine [e]<=>[c] (r_1459_2_fwd)
   L-glycine [cytoplasm] + H+ [extracellular] -> H+ [cytoplasm] + L-glycine [extracellular]
   Genes: KLMA_10519

2965. symport: H+, L-glycine [e]=>[c] (r_1364_25)
   H+ [extracellular] + L-glycine [extracellular] -> H+ [cytoplasm] + L-glycine [cytoplasm]
   Genes: KLMA_10532

2966. antiport: H+ vs L-glycine [e]<=>[c] (r_1459_3_fwd)
   L-glycine [cytoplasm] + H+ [extracellular] -> H+ [cytoplasm] + L-glycine [extracellular]
   Genes: KLMA_10008

2967. symport: H+, L-glycine [e]=>[c] (r_1364_26)
   H+ [extracellular] + L-glycine [extracellular] -> H+ [cytoplasm] + L-glycine [cytoplasm]
   Genes: KLMA_10386

2968. antiport: H+ vs L-glycine [e]<=>[c] (r_1459_4_fwd)
   L-glycine [cytoplasm] + H+ [extracellular] -> H+ [cytoplasm] + L-glycine [extracellular]
   Genes: KLMA_10010

2969. symport: H+, L-glycine [e]=>[c] (r_1364_27)
   H+ [extracellular] + L-glycine [extracellular] -> H+ [cytoplasm] + L-glycine [cytoplasm]
   Genes: KLMA_70384

2970. antiport: H+ vs L-glycine [e]<=>[c] (r_1459_5_fwd)
   L-glycine [cytoplasm] + H+ [extracellular] -> H+ [cytoplasm] + L-glycine [extracellular]
   Genes: KLMA_40087

2971. symport: H+, L-glycine [e]=>[c] (r_1364_28)
   H+ [extracellular] + L-glycine [extracellular] -> H+ [cytoplasm] + L-glycine [cytoplasm]
   Genes: KLMA_80006

2972. antiport: H+ vs L-glycine [e]<=>[c] (r_1459_6_fwd)
   L-glycine [cytoplasm] + H+ [extracellular] -> H+ [cytoplasm] + L-glycine [extracellular]
   Genes: KLMA_10789

2973. symport: H+, L-glycine [e]=>[c] (r_1364_29)
   H+ [extracellular] + L-glycine [extracellular] -> H+ [cytoplasm] + L-glycine [cytoplasm]
   Genes: KLMA_80007

2974. antiport: H+ vs L-glycine [e]<=>[c] (r_1459_7_fwd)
   L-glycine [cytoplasm] + H+ [extracellular] -> H+ [cytoplasm] + L-glycine [extracellular]
   Genes: KLMA_40627

2975. symport: H+, L-glycine [e]=>[c] (r_1364_3)
   H+ [extracellular] + L-glycine [extracellular] -> H+ [cytoplasm] + L-glycine [cytoplasm]
   Genes: KLMA_10102

2976. antiport: H+ vs L-glycine [e]<=>[c] (r_1459_8_fwd)
   L-glycine [cytoplasm] + H+ [extracellular] -> H+ [cytoplasm] + L-glycine [extracellular]
   Genes: KLMA_80071

2977. symport: H+, L-glycine [e]=>[c] (r_1364_30)
   H+ [extracellular] + L-glycine [extracellular] -> H+ [cytoplasm] + L-glycine [cytoplasm]
   Genes: KLMA_60557

2978. antiport: H+ vs L-glycine [e]<=>[c] (r_1459_9_fwd)
   L-glycine [cytoplasm] + H+ [extracellular] -> H+ [cytoplasm] + L-glycine [extracellular]
   Genes: KLMA_10009

2979. symport: H+, L-glycine [e]=>[c] (r_1364_4)
   H+ [extracellular] + L-glycine [extracellular] -> H+ [cytoplasm] + L-glycine [cytoplasm]
   Genes: KLMA_70424

2980. diffusion: L-glycine [c]=>[e] (r_1656_1)
   L-glycine [cytoplasm] -> L-glycine [extracellular]
   Genes: KLMA_40152

2981. symport: H+, L-glycine [e]=>[c] (r_1364_5)
   H+ [extracellular] + L-glycine [extracellular] -> H+ [cytoplasm] + L-glycine [cytoplasm]
   Genes: KLMA_80233

2982. diffusion: L-glycine [c]=>[e] (r_1656_2)
   L-glycine [cytoplasm] -> L-glycine [extracellular]
   Genes: KLMA_10689

2983. symport: H+, L-glycine [e]=>[c] (r_1364_6)
   H+ [extracellular] + L-glycine [extracellular] -> H+ [cytoplasm] + L-glycine [cytoplasm]
   Genes: KLMA_70152

2984. diffusion: L-glycine [c]=>[e] (r_1656_3)
   L-glycine [cytoplasm] -> L-glycine [extracellular]
   Genes: KLMA_50112

2985. symport: H+, L-glycine [e]=>[c] (r_1364_7)
   H+ [extracellular] + L-glycine [extracellular] -> H+ [cytoplasm] + L-glycine [cytoplasm]
   Genes: KLMA_80122

2986. diffusion: L-glycine [c]=>[e] (r_1656_4)
   L-glycine [cytoplasm] -> L-glycine [extracellular]
   Genes: KLMA_70218

2987. symport: H+, L-glycine [e]=>[c] (r_1364_8)
   H+ [extracellular] + L-glycine [extracellular] -> H+ [cytoplasm] + L-glycine [cytoplasm]
   Genes: KLMA_40123

2988. diffusion: L-glycine [c]=>[e] (r_1656_5)
   L-glycine [cytoplasm] -> L-glycine [extracellular]
   Genes: KLMA_10527

2989. symport: H+, L-glycine [e]=>[c] (r_1364_9)
   H+ [extracellular] + L-glycine [extracellular] -> H+ [cytoplasm] + L-glycine [cytoplasm]
   Genes: KLMA_10005

2990. diffusion: L-glycine [c]=>[e] (r_1656_6)
   L-glycine [cytoplasm] -> L-glycine [extracellular]
   Genes: KLMA_80235

2991. antiport: H+ vs L-glycine [e]<=>[c] (r_1459_10_rvs)
   H+ [cytoplasm] + L-glycine [extracellular] -> L-glycine [cytoplasm] + H+ [extracellular]
   Genes: KLMA_30001

2992. antiport: H+ vs L-glycine [e]<=>[c] (r_1459_11_rvs)
   H+ [cytoplasm] + L-glycine [extracellular] -> L-glycine [cytoplasm] + H+ [extracellular]
   Genes: KLMA_50001

2993. antiport: H+ vs L-glycine [e]<=>[c] (r_1459_12_rvs)
   H+ [cytoplasm] + L-glycine [extracellular] -> L-glycine [cytoplasm] + H+ [extracellular]
   Genes: KLMA_50327

2994. antiport: H+ vs L-glycine [e]<=>[c] (r_1459_13_rvs)
   H+ [cytoplasm] + L-glycine [extracellular] -> L-glycine [cytoplasm] + H+ [extracellular]
   Genes: KLMA_60558

2995. antiport: H+ vs L-glycine [e]<=>[c] (r_1459_14_rvs)
   H+ [cytoplasm] + L-glycine [extracellular] -> L-glycine [cytoplasm] + H+ [extracellular]
   Genes: KLMA_70001

2996. antiport: H+ vs L-glycine [e]<=>[c] (r_1459_15_rvs)
   H+ [cytoplasm] + L-glycine [extracellular] -> L-glycine [cytoplasm] + H+ [extracellular]
   Genes: KLMA_20366

2997. antiport: H+ vs L-glycine [e]<=>[c] (r_1459_16_rvs)
   H+ [cytoplasm] + L-glycine [extracellular] -> L-glycine [cytoplasm] + H+ [extracellular]
   Genes: KLMA_30073

2998. antiport: H+ vs L-glycine [e]<=>[c] (r_1459_17_rvs)
   H+ [cytoplasm] + L-glycine [extracellular] -> L-glycine [cytoplasm] + H+ [extracellular]
   Genes: KLMA_80416

2999. antiport: H+ vs L-glycine [e]<=>[c] (r_1459_18_rvs)
   H+ [cytoplasm] + L-glycine [extracellular] -> L-glycine [cytoplasm] + H+ [extracellular]
   Genes: KLMA_50233

3000. antiport: H+ vs L-glycine [e]<=>[c] (r_1459_19_rvs)
   H+ [cytoplasm] + L-glycine [extracellular] -> L-glycine [cytoplasm] + H+ [extracellular]
   Genes: KLMA_30276

3001. antiport: H+ vs L-glycine [e]<=>[c] (r_1459_1_rvs)
   H+ [cytoplasm] + L-glycine [extracellular] -> L-glycine [cytoplasm] + H+ [extracellular]
   Genes: KLMA_80174

3002. antiport: H+ vs L-glycine [e]<=>[c] (r_1459_20_rvs)
   H+ [cytoplasm] + L-glycine [extracellular] -> L-glycine [cytoplasm] + H+ [extracellular]
   Genes: KLMA_40096

3003. antiport: H+ vs L-glycine [e]<=>[c] (r_1459_21_rvs)
   H+ [cytoplasm] + L-glycine [extracellular] -> L-glycine [cytoplasm] + H+ [extracellular]
   Genes: KLMA_20544

3004. antiport: H+ vs L-glycine [e]<=>[c] (r_1459_22_rvs)
   H+ [cytoplasm] + L-glycine [extracellular] -> L-glycine [cytoplasm] + H+ [extracellular]
   Genes: KLMA_20151

3005. antiport: H+ vs L-glycine [e]<=>[c] (r_1459_23_rvs)
   H+ [cytoplasm] + L-glycine [extracellular] -> L-glycine [cytoplasm] + H+ [extracellular]
   Genes: KLMA_40084

3006. antiport: H+ vs L-glycine [e]<=>[c] (r_1459_24_rvs)
   H+ [cytoplasm] + L-glycine [extracellular] -> L-glycine [cytoplasm] + H+ [extracellular]
   Genes: KLMA_50139

3007. antiport: H+ vs L-glycine [e]<=>[c] (r_1459_2_rvs)
   H+ [cytoplasm] + L-glycine [extracellular] -> L-glycine [cytoplasm] + H+ [extracellular]
   Genes: KLMA_10519

3008. antiport: H+ vs L-glycine [e]<=>[c] (r_1459_3_rvs)
   H+ [cytoplasm] + L-glycine [extracellular] -> L-glycine [cytoplasm] + H+ [extracellular]
   Genes: KLMA_10008

3009. antiport: H+ vs L-glycine [e]<=>[c] (r_1459_4_rvs)
   H+ [cytoplasm] + L-glycine [extracellular] -> L-glycine [cytoplasm] + H+ [extracellular]
   Genes: KLMA_10010

3010. antiport: H+ vs L-glycine [e]<=>[c] (r_1459_5_rvs)
   H+ [cytoplasm] + L-glycine [extracellular] -> L-glycine [cytoplasm] + H+ [extracellular]
   Genes: KLMA_40087

3011. antiport: H+ vs L-glycine [e]<=>[c] (r_1459_6_rvs)
   H+ [cytoplasm] + L-glycine [extracellular] -> L-glycine [cytoplasm] + H+ [extracellular]
   Genes: KLMA_10789

3012. antiport: H+ vs L-glycine [e]<=>[c] (r_1459_7_rvs)
   H+ [cytoplasm] + L-glycine [extracellular] -> L-glycine [cytoplasm] + H+ [extracellular]
   Genes: KLMA_40627

3013. antiport: H+ vs L-glycine [e]<=>[c] (r_1459_8_rvs)
   H+ [cytoplasm] + L-glycine [extracellular] -> L-glycine [cytoplasm] + H+ [extracellular]
   Genes: KLMA_80071

3014. antiport: H+ vs L-glycine [e]<=>[c] (r_1459_9_rvs)
   H+ [cytoplasm] + L-glycine [extracellular] -> L-glycine [cytoplasm] + H+ [extracellular]
   Genes: KLMA_10009

3015. diffusion: L-serine [m]<=>[c] (r_1664)
   L-serine [mitochondrion] <-> L-serine [cytoplasm]

3016. antiport: H+ vs L-serine [e]<=>[c] (r_1470_10_rvs)
   L-serine [cytoplasm] + H+ [extracellular] -> H+ [cytoplasm] + L-serine [extracellular]
   Genes: KLMA_10532

3017. symport: H+, L-serine [e]=>[c] (r_1375_1)
   H+ [extracellular] + L-serine [extracellular] -> H+ [cytoplasm] + L-serine [cytoplasm]
   Genes: KLMA_50040

3018. antiport: H+ vs L-serine [e]<=>[c] (r_1470_1_rvs)
   L-serine [cytoplasm] + H+ [extracellular] -> H+ [cytoplasm] + L-serine [extracellular]
   Genes: KLMA_40123

3019. symport: H+, L-serine [e]=>[c] (r_1375_10)
   H+ [extracellular] + L-serine [extracellular] -> H+ [cytoplasm] + L-serine [cytoplasm]
   Genes: KLMA_20833

3020. antiport: H+ vs L-serine [e]<=>[c] (r_1470_2_rvs)
   L-serine [cytoplasm] + H+ [extracellular] -> H+ [cytoplasm] + L-serine [extracellular]
   Genes: KLMA_60074

3021. symport: H+, L-serine [e]=>[c] (r_1375_11)
   H+ [extracellular] + L-serine [extracellular] -> H+ [cytoplasm] + L-serine [cytoplasm]
   Genes: KLMA_50637

3022. antiport: H+ vs L-serine [e]<=>[c] (r_1470_3_rvs)
   L-serine [cytoplasm] + H+ [extracellular] -> H+ [cytoplasm] + L-serine [extracellular]
   Genes: KLMA_10394

3023. symport: H+, L-serine [e]=>[c] (r_1375_12)
   H+ [extracellular] + L-serine [extracellular] -> H+ [cytoplasm] + L-serine [cytoplasm]
   Genes: KLMA_10106

3024. antiport: H+ vs L-serine [e]<=>[c] (r_1470_4_rvs)
   L-serine [cytoplasm] + H+ [extracellular] -> H+ [cytoplasm] + L-serine [extracellular]
   Genes: KLMA_10071

3025. symport: H+, L-serine [e]=>[c] (r_1375_13)
   H+ [extracellular] + L-serine [extracellular] -> H+ [cytoplasm] + L-serine [cytoplasm]
   Genes: KLMA_60074

3026. antiport: H+ vs L-serine [e]<=>[c] (r_1470_5_rvs)
   L-serine [cytoplasm] + H+ [extracellular] -> H+ [cytoplasm] + L-serine [extracellular]
   Genes: KLMA_80054

3027. symport: H+, L-serine [e]=>[c] (r_1375_14)
   H+ [extracellular] + L-serine [extracellular] -> H+ [cytoplasm] + L-serine [cytoplasm]
   Genes: KLMA_10394

3028. antiport: H+ vs L-serine [e]<=>[c] (r_1470_6_rvs)
   L-serine [cytoplasm] + H+ [extracellular] -> H+ [cytoplasm] + L-serine [extracellular]
   Genes: KLMA_20366

3029. symport: H+, L-serine [e]=>[c] (r_1375_15)
   H+ [extracellular] + L-serine [extracellular] -> H+ [cytoplasm] + L-serine [cytoplasm]
   Genes: KLMA_10071

3030. antiport: H+ vs L-serine [e]<=>[c] (r_1470_7_rvs)
   L-serine [cytoplasm] + H+ [extracellular] -> H+ [cytoplasm] + L-serine [extracellular]
   Genes: KLMA_30073

3031. symport: H+, L-serine [e]=>[c] (r_1375_16)
   H+ [extracellular] + L-serine [extracellular] -> H+ [cytoplasm] + L-serine [cytoplasm]
   Genes: KLMA_80054

3032. antiport: H+ vs L-serine [e]<=>[c] (r_1470_8_rvs)
   L-serine [cytoplasm] + H+ [extracellular] -> H+ [cytoplasm] + L-serine [extracellular]
   Genes: KLMA_80416

3033. symport: H+, L-serine [e]=>[c] (r_1375_17)
   H+ [extracellular] + L-serine [extracellular] -> H+ [cytoplasm] + L-serine [cytoplasm]
   Genes: KLMA_30509

3034. antiport: H+ vs L-serine [e]<=>[c] (r_1470_9_rvs)
   L-serine [cytoplasm] + H+ [extracellular] -> H+ [cytoplasm] + L-serine [extracellular]
   Genes: KLMA_50232

3035. symport: H+, L-serine [e]=>[c] (r_1375_18)
   H+ [extracellular] + L-serine [extracellular] -> H+ [cytoplasm] + L-serine [cytoplasm]
   Genes: KLMA_10107

3036. antiport: L-serine vs L-threonine [e]<=>[c] (r_1502_fwd)
   L-serine [cytoplasm] + L-threonine [extracellular] -> L-threonine [cytoplasm] + L-serine [extracellular]
   Genes: KLMA_20366

3037. symport: H+, L-serine [e]=>[c] (r_1375_19)
   H+ [extracellular] + L-serine [extracellular] -> H+ [cytoplasm] + L-serine [cytoplasm]
   Genes: KLMA_30073

3038. symport: H+, L-serine [e]=>[c] (r_1375_2)
   H+ [extracellular] + L-serine [extracellular] -> H+ [cytoplasm] + L-serine [cytoplasm]
   Genes: KLMA_70214

3039. symport: H+, L-serine [e]=>[c] (r_1375_20)
   H+ [extracellular] + L-serine [extracellular] -> H+ [cytoplasm] + L-serine [cytoplasm]
   Genes: KLMA_80416

3040. symport: H+, L-serine [e]=>[c] (r_1375_21)
   H+ [extracellular] + L-serine [extracellular] -> H+ [cytoplasm] + L-serine [cytoplasm]
   Genes: KLMA_30017

3041. symport: H+, L-serine [e]=>[c] (r_1375_22)
   H+ [extracellular] + L-serine [extracellular] -> H+ [cytoplasm] + L-serine [cytoplasm]
   Genes: KLMA_60221

3042. symport: H+, L-serine [e]=>[c] (r_1375_23)
   H+ [extracellular] + L-serine [extracellular] -> H+ [cytoplasm] + L-serine [cytoplasm]
   Genes: KLMA_50232

3043. symport: H+, L-serine [e]=>[c] (r_1375_24)
   H+ [extracellular] + L-serine [extracellular] -> H+ [cytoplasm] + L-serine [cytoplasm]
   Genes: KLMA_30352

3044. symport: H+, L-serine [e]=>[c] (r_1375_25)
   H+ [extracellular] + L-serine [extracellular] -> H+ [cytoplasm] + L-serine [cytoplasm]
   Genes: KLMA_50507

3045. symport: H+, L-serine [e]=>[c] (r_1375_26)
   H+ [extracellular] + L-serine [extracellular] -> H+ [cytoplasm] + L-serine [cytoplasm]
   Genes: KLMA_10532

3046. symport: H+, L-serine [e]=>[c] (r_1375_27)
   H+ [extracellular] + L-serine [extracellular] -> H+ [cytoplasm] + L-serine [cytoplasm]
   Genes: KLMA_10386

3047. symport: H+, L-serine [e]=>[c] (r_1375_28)
   H+ [extracellular] + L-serine [extracellular] -> H+ [cytoplasm] + L-serine [cytoplasm]
   Genes: KLMA_70384

3048. symport: H+, L-serine [e]=>[c] (r_1375_29)
   H+ [extracellular] + L-serine [extracellular] -> H+ [cytoplasm] + L-serine [cytoplasm]
   Genes: KLMA_80006

3049. symport: H+, L-serine [e]=>[c] (r_1375_3)
   H+ [extracellular] + L-serine [extracellular] -> H+ [cytoplasm] + L-serine [cytoplasm]
   Genes: KLMA_10102

3050. symport: H+, L-serine [e]=>[c] (r_1375_30)
   H+ [extracellular] + L-serine [extracellular] -> H+ [cytoplasm] + L-serine [cytoplasm]
   Genes: KLMA_80007

3051. symport: H+, L-serine [e]=>[c] (r_1375_31)
   H+ [extracellular] + L-serine [extracellular] -> H+ [cytoplasm] + L-serine [cytoplasm]
   Genes: KLMA_60557

3052. symport: H+, L-serine [e]=>[c] (r_1375_4)
   H+ [extracellular] + L-serine [extracellular] -> H+ [cytoplasm] + L-serine [cytoplasm]
   Genes: KLMA_70424

3053. symport: H+, L-serine [e]=>[c] (r_1375_5)
   H+ [extracellular] + L-serine [extracellular] -> H+ [cytoplasm] + L-serine [cytoplasm]
   Genes: KLMA_80233

3054. symport: H+, L-serine [e]=>[c] (r_1375_6)
   H+ [extracellular] + L-serine [extracellular] -> H+ [cytoplasm] + L-serine [cytoplasm]
   Genes: KLMA_70152

3055. symport: H+, L-serine [e]=>[c] (r_1375_7)
   H+ [extracellular] + L-serine [extracellular] -> H+ [cytoplasm] + L-serine [cytoplasm]
   Genes: KLMA_80122

3056. symport: H+, L-serine [e]=>[c] (r_1375_8)
   H+ [extracellular] + L-serine [extracellular] -> H+ [cytoplasm] + L-serine [cytoplasm]
   Genes: KLMA_40123

3057. symport: H+, L-serine [e]=>[c] (r_1375_9)
   H+ [extracellular] + L-serine [extracellular] -> H+ [cytoplasm] + L-serine [cytoplasm]
   Genes: KLMA_10005

3058. antiport: H+ vs L-serine [e]<=>[c] (r_1470_10_fwd)
   H+ [cytoplasm] + L-serine [extracellular] -> L-serine [cytoplasm] + H+ [extracellular]
   Genes: KLMA_10532

3059. antiport: H+ vs L-serine [e]<=>[c] (r_1470_1_fwd)
   H+ [cytoplasm] + L-serine [extracellular] -> L-serine [cytoplasm] + H+ [extracellular]
   Genes: KLMA_40123

3060. antiport: H+ vs L-serine [e]<=>[c] (r_1470_2_fwd)
   H+ [cytoplasm] + L-serine [extracellular] -> L-serine [cytoplasm] + H+ [extracellular]
   Genes: KLMA_60074

3061. antiport: H+ vs L-serine [e]<=>[c] (r_1470_3_fwd)
   H+ [cytoplasm] + L-serine [extracellular] -> L-serine [cytoplasm] + H+ [extracellular]
   Genes: KLMA_10394

3062. antiport: H+ vs L-serine [e]<=>[c] (r_1470_4_fwd)
   H+ [cytoplasm] + L-serine [extracellular] -> L-serine [cytoplasm] + H+ [extracellular]
   Genes: KLMA_10071

3063. antiport: H+ vs L-serine [e]<=>[c] (r_1470_5_fwd)
   H+ [cytoplasm] + L-serine [extracellular] -> L-serine [cytoplasm] + H+ [extracellular]
   Genes: KLMA_80054

3064. antiport: H+ vs L-serine [e]<=>[c] (r_1470_6_fwd)
   H+ [cytoplasm] + L-serine [extracellular] -> L-serine [cytoplasm] + H+ [extracellular]
   Genes: KLMA_20366